iJO1366 (dn8-bit/Muacc): Cofactor and Prosthetic Group Biosynthesis (part 2 of 2)
Organism: Escherichia coli str. K-12 substr. MG1655
219 reactions and 179 genes.

107. Pyridoxine 5'-phosphate synthase
   O-Phospho-4-hydroxy-L-threonine + Nicotinamide adenine dinucleotide + 1-deoxy-D-xylulose 5-phosphate => H+ + Nicotinamide adenine dinucleotide - reduced + 2 H2O + Pyridoxine 5'-phosphate + CO2 + Phosphate  (cytoplasm)
   Genes: pdxA and pdxJ

108. Pyridoxine 5-phosphate phosphatase, EC 3.1.3.74
   H2O + Pyridoxine 5'-phosphate => Pyridoxine + Phosphate  (cytoplasm)
   Genes: ybhA

109. pyridoxine kinase, EC 2.7.1.35
   Pyridoxine + ATP => H+ + Pyridoxine 5'-phosphate + ADP  (cytoplasm)
   Genes: pdxK

110. pyridoxine 5'-phosphate oxidase, EC 1.4.3.5
   Pyridoxine 5'-phosphate + O2 => Hydrogen peroxide + Pyridoxal 5'-phosphate  (cytoplasm)
   Genes: pdxH

111. pyridoxine 5'-phosphate oxidase (anaerboic
   Nicotinamide adenine dinucleotide + Pyridoxine 5'-phosphate => H+ + Pyridoxal 5'-phosphate + Nicotinamide adenine dinucleotide - reduced  (cytoplasm)

112. 2-succinyl-5-enolpyruvyl-6-hydroxy-3-cyclohexene-1-carboxylate synthase, EC 2.2.1.9
   H+ + Isochorismate + 2-Oxoglutarate => 2-succinyl-5-enolpyruvyl-6-hydroxy-3-cyclohexene-1-carboxylate + CO2  (cytoplasm)
   Genes: menD

113. 2-succinyl-6-hydroxy-2,4-cyclohexadiene 1-carboxylate synthase, EC 4.2.99.20
   2-succinyl-5-enolpyruvyl-6-hydroxy-3-cyclohexene-1-carboxylate => 2-Succinyl-6-hydroxy-2,4-cyclohexadiene-1-carboxylate + Pyruvate  (cytoplasm)
   Genes: menH

114. O-succinylbenzoate-CoA synthase, EC 4.2.1.113
   2-Succinyl-6-hydroxy-2,4-cyclohexadiene-1-carboxylate => o-Succinylbenzoate + H2O  (cytoplasm)
   Genes: menC

115. o-succinylbenzoate-CoA ligase, EC 6.2.1.26
   o-Succinylbenzoate + Coenzyme A + ATP => AMP + Diphosphate + O-Succinylbenzoyl-CoA  (cytoplasm)
   Genes: menE

116. 1,4-dihydroxy-2-napthoyl-CoA synthase
   H+ + O-Succinylbenzoyl-CoA => H2O + 1,4-dihydroxy-2-napthoyl-CoA  (cytoplasm)
   Genes: menB

117. 1,4-dihydroxy-2-napthoyl-CoA thioesterase
   H2O + 1,4-dihydroxy-2-napthoyl-CoA => 1,4-Dihydroxy-2-naphthoate + H+ + Coenzyme A  (cytoplasm)
   Genes: ybgC

118. L-aspartate oxidase
   Menaquinone 8 + L-Aspartate => H+ + Menaquinol 8 + Iminoaspartate  (cytoplasm)
   Genes: nadB

119. quinolinate synthase, EC 2.5.1.72
   Dihydroxyacetone phosphate + Iminoaspartate => 2 H2O + Phosphate + Quinolinate  (cytoplasm)
   Genes: nadA

120. nicotinate-nucleotide diphosphorylase (carboxylating), EC 2.4.2.19
   2 H+ + 5-Phospho-alpha-D-ribose 1-diphosphate + Quinolinate => Diphosphate + Nicotinate D-ribonucleotide + CO2  (cytoplasm)
   Genes: nadC

121. Nicotinate-nucleotide dimethylbenzimidazole phosphoribosyltransferase, EC 2.4.2.21
   Nicotinate D-ribonucleotide + 5,6-Dimethylbenzimidazole => H+ + Nicotinate + N1-(5-Phospho-alpha-D-ribosyl)-5,6-dimethylbenzimidazole  (cytoplasm)
   Genes: cobT

122. alpha-ribazole 5-phosphate phosphatase, EC 3.1.3.73
   N1-(5-Phospho-alpha-D-ribosyl)-5,6-dimethylbenzimidazole + H2O => N1-(alpha-D-ribosyl)-5,6-dimethylbenzimidazole + Phosphate  (cytoplasm)
   Genes: cobC

123. nicotinic acid mononucleotide pyrophosphorylase, EC 2.4.2.11
   Nicotinate + ATP + H2O + 5-Phospho-alpha-D-ribose 1-diphosphate => Diphosphate + Nicotinate D-ribonucleotide + Phosphate + ADP  (cytoplasm)
   Genes: pncB

124. L-aspartate oxidase, EC 1.5.99
   Fumarate + L-Aspartate => H+ + Iminoaspartate + Succinate  (cytoplasm)
   Genes: nadB

125. L-aspartate oxidase
   L-Aspartate + Ubiquinone-8 => H+ + Ubiquinol-8 + Iminoaspartate  (cytoplasm)
   Genes: nadB

126. L-aspartate oxidase, EC 1.4.3.16
   L-Aspartate + O2 => H+ + Hydrogen peroxide + Iminoaspartate  (cytoplasm)
   Genes: nadB

127. tyrosine lyase, EC 4.1.99.19
   S-Adenosyl-L-methionine + Nicotinamide adenine dinucleotide phosphate - reduced + L-Tyrosine => p-Cresol + Nicotinamide adenine dinucleotide phosphate + L-Methionine + H+ + 5'-Deoxyadenosine + dehydroglycine  (cytoplasm)
   Genes: thiG

128. aspartate 1-decarboxylase, EC 4.1.1.11
   H+ + L-Aspartate => beta-Alanine + CO2  (cytoplasm)
   Genes: panD

129. pantothenate synthase, EC 6.3.2.1
   (R)-Pantoate + ATP + beta-Alanine => AMP + (R)-Pantothenate + Diphosphate + H+  (cytoplasm)
   Genes: panC

130. pantothenate kinase, EC 2.7.1.33
   (R)-Pantothenate + ATP => H+ + D-4'-Phosphopantothenate + ADP  (cytoplasm)
   Genes: coaA

131. phosphopantothenate-cysteine ligase, EC 6.3.2.5
   CTP + L-Cysteine + D-4'-Phosphopantothenate => Diphosphate + N-((R)-4-Phosphopantothenoyl)-L-cysteine + H+ + CMP  (cytoplasm)
   Genes: dfp

132. phosphopantothenoylcysteine decarboxylase, EC 4.1.1.36
   N-((R)-4-Phosphopantothenoyl)-L-cysteine + H+ => Pantetheine 4'-phosphate + CO2  (cytoplasm)
   Genes: dfp

133. pantetheine-phosphate adenylyltransferase, EC 2.7.7.3
   H+ + ATP + Pantetheine 4'-phosphate => Diphosphate + Dephospho-CoA  (cytoplasm)
   Genes: coaD

134. triphosphoribosyl-dephospho-CoA synthase, EC 2.4.2.52
   Dephospho-CoA + ATP => 2'-(5''-triphosphoribosyl)-3'-dephospho-CoA + Adenine  (cytoplasm)
   Genes: citG

135. dephospho-CoA kinase, EC 2.7.1.24
   Dephospho-CoA + ATP => H+ + Coenzyme A + ADP  (cytoplasm)
   Genes: coaE

136. Lipoyl(octanoyl) transferase
   Octanoyl-ACP (n-C8:0ACP) + H+ => octanoate (protein bound) + acyl carrier protein  (cytoplasm)
   Genes: lipB

137. NAD diphosphatase, EC 3.6.1.22
   Nicotinamide adenine dinucleotide + H2O => AMP + 2 H+ + NMN  (cytoplasm)
   Genes: nudC or ligA

138. NMN nucleosidase, EC 3.2.2.14
   H2O + NMN => H+ + alpha-D-Ribose 5-phosphate + Nicotinamide  (cytoplasm)

139. nicotinamidase, EC 3.5.1.19
   Nicotinamide + H2O => Nicotinate + Ammonium  (cytoplasm)
   Genes: pncA

140. nicotinamide-nucleotide amidase, EC 3.5.1.42
   H2O + NMN => Nicotinate D-ribonucleotide + Ammonium  (cytoplasm)

141. nicotinamide-nucleotide adenylyltransferase, EC 2.7.7.1
   H+ + ATP + NMN => Diphosphate + Nicotinamide adenine dinucleotide  (cytoplasm)
   Genes: nadR or nadD

142. Malonyl-CoA methyltransferase
   S-Adenosyl-L-methionine + Malonyl-CoA => malonyl-CoA methyl ester + S-Adenosyl-L-homocysteine  (cytoplasm)
   Genes: bioC

143. 3-Oxo-glutaryl-[ACP] methyl ester synthase
   H+ + malonyl-CoA methyl ester + Malonyl-[acyl-carrier protein] => Coenzyme A + 3-Oxo-glutaryl-[acyl-carrier protein] methyl ester + CO2  (cytoplasm)
   Genes: fabH

144. 3-Oxo-glutaryl-[ACP] methyl ester reductase, EC 1.1.1.100
   H+ + 3-Oxo-glutaryl-[acyl-carrier protein] methyl ester + Nicotinamide adenine dinucleotide phosphate - reduced => Nicotinamide adenine dinucleotide phosphate + 3-Hydroxyglutaryl-[acyl-carrier protein] methyl ester  (cytoplasm)
   Genes: fabG

145. 3-Oxo-glutaryl-[ACP] methyl ester dehydratase, EC 4.2.1.59
   3-Hydroxyglutaryl-[acyl-carrier protein] methyl ester => Enoylglutaryl-[acyl-carrier protein] methyl ester + H2O  (cytoplasm)
   Genes: fabZ

146. Enoylglutaryl-[ACP] methyl ester reductase, EC 1.3.1.10
   Enoylglutaryl-[acyl-carrier protein] methyl ester + H+ + Nicotinamide adenine dinucleotide phosphate - reduced => Nicotinamide adenine dinucleotide phosphate + Glutaryl-[acyl-carrier protein] methyl ester  (cytoplasm)
   Genes: fabI

147. 3-Oxo-pimeloyl-[ACP] methyl ester synthase, EC 2.3.1.41
   H+ + Malonyl-[acyl-carrier protein] + Glutaryl-[acyl-carrier protein] methyl ester => 3-Oxo-pimeloyl-[acyl-carrier protein] methyl ester + CO2 + acyl carrier protein  (cytoplasm)
   Genes: fabB

148. 3-Oxo-pimeloyl-[ACP] methyl ester reductase, EC 1.1.1.100
   H+ + Nicotinamide adenine dinucleotide phosphate - reduced + 3-Oxo-pimeloyl-[acyl-carrier protein] methyl ester => Nicotinamide adenine dinucleotide phosphate + 3-Hydroxypimeloyl-[acyl-carrier protein] methyl ester  (cytoplasm)
   Genes: fabG

149. 3-Oxo-pimeloyl-[ACP] methyl ester dehydratase, EC 4.2.1.59
   3-Hydroxypimeloyl-[acyl-carrier protein] methyl ester => H2O + Enoylpimeloyl-[acyl-carrier protein] methyl ester  (cytoplasm)
   Genes: fabZ

150. Enoylpimeloyl-[ACP] methyl ester reductase, EC 1.3.1.10
   H+ + Nicotinamide adenine dinucleotide phosphate - reduced + Enoylpimeloyl-[acyl-carrier protein] methyl ester => Nicotinamide adenine dinucleotide phosphate + Pimeloyl-[acyl-carrier protein] methyl ester  (cytoplasm)
   Genes: fabI

151. Pimeloyl-[ACP] methyl ester esterase, EC 3.1.1.85
   Pimeloyl-[acyl-carrier protein] methyl ester + H2O => Pimeloyl-[acyl-carrier protein] + Methanol  (cytoplasm)
   Genes: bioH

152. 1-Deoxy-D-xylulose kinase, EC 2.7.1
   ATP + 1-deoxy-D-xylulose => H+ + 1-deoxy-D-xylulose 5-phosphate + ADP  (cytoplasm)
   Genes: xylB

153. NAD synthase (nh3), EC 6.3.1.5
   ATP + Ammonium + Deamino-NAD+ => AMP + Diphosphate + H+ + Nicotinamide adenine dinucleotide  (cytoplasm)
   Genes: nadE

154. Lipoate-ATP adenylate transferase, EC 2.7.7.63, 6.3.1.20
   ATP + Lipoate => Diphosphate + lipoyl-AMP  (cytoplasm)
   Genes: lplA

155. Lipoyl-adenylate protein ligase
   lipoyl-AMP => AMP + lipoate (protein bound)  (cytoplasm)
   Genes: lplA

156. glutathione hydralase (periplasmic), EC 3.4.19, 3.4.19.13
   H2O + Reduced glutathione => L-Glutamate + Cys-Gly  (periplasm)
   Genes: ggt

157. Isochorismate Synthase
   chorismate => Isochorismate  (cytoplasm)
   Genes: entC

158. FAD reductase, EC 1.5.1.36, 1.5.1.37, 1.5.1.45
   H+ + Nicotinamide adenine dinucleotide - reduced + Flavin adenine dinucleotide oxidized => Flavin adenine dinucleotide reduced + Nicotinamide adenine dinucleotide  (cytoplasm)
   Genes: fre

159. acyl-carrier protein synthase, EC 2.7.8.7
   apoprotein + Coenzyme A => H+ + Adenosine 3',5'-bisphosphate + acyl carrier protein  (cytoplasm)
   Genes: acpT or acpS

160. hydroxymethylpyrimidine kinase (ATP), EC 2.7.1.49
   ATP + 4-Amino-5-hydroxymethyl-2-methylpyrimidine => H+ + 4-Amino-2-methyl-5-phosphomethylpyrimidine + ADP  (cytoplasm)
   Genes: thiD or pdxK

161. phosphomethylpyrimidine kinase, EC 2.7.4.7
   ATP + 4-Amino-2-methyl-5-phosphomethylpyrimidine => 2-Methyl-4-amino-5-hydroxymethylpyrimidine diphosphate + ADP  (cytoplasm)
   Genes: thiD

162. 2-Methyl-4-amino-5-hydroxymethylpyrimidine diphosphatase
   H2O + 2-Methyl-4-amino-5-hydroxymethylpyrimidine diphosphate => H+ + Phosphate + 4-Amino-2-methyl-5-phosphomethylpyrimidine  (cytoplasm)
   Genes: cof or nudJ

163. Erythrose 4-phosphate dehydrogenase, EC 1.2.1.72
   Nicotinamide adenine dinucleotide + D-Erythrose 4-phosphate + H2O <=> 2 H+ + Nicotinamide adenine dinucleotide - reduced + 4-Phospho-D-erythronate  (cytoplasm)
   Genes: epd or gapA

164. Erythronate 4-phosphate (4per) dehydrogenase, EC 1.1.1.290
   Nicotinamide adenine dinucleotide + 4-Phospho-D-erythronate <=> H+ + 2-Oxo-3-hydroxy-4-phosphobutanoate + Nicotinamide adenine dinucleotide - reduced  (cytoplasm)
   Genes: pdxB

165. O-Phospho-4-hydroxy-L-threonine:2-oxoglutarate aminotransferase, EC 2.6.1.52
   2-Oxo-3-hydroxy-4-phosphobutanoate + L-Glutamate <=> O-Phospho-4-hydroxy-L-threonine + 2-Oxoglutarate  (cytoplasm)
   Genes: serC

166. 4-Hydroxy-L-threonine synthase, EC 4.2.3, 4.2.3.1
   O-Phospho-4-hydroxy-L-threonine + H2O => 4-Hydroxy-L-threonine + Phosphate  (cytoplasm)
   Genes: thrC

167. GTP diphosphokinase, EC 2.7.6.5
   ATP + GTP => AMP + H+ + Guanosine 3'-diphosphate 5'-triphosphate  (cytoplasm)
   Genes: relA

168. guanosine 3'-diphosphate 5'-triphosphate 3'-diphosphatase, EC 3.1.7.2
   H2O + Guanosine 3'-diphosphate 5'-triphosphate => Diphosphate + GTP  (cytoplasm)
   Genes: spoT

169. guanosine-5'-triphosphate,3'-diphosphate diphosphatase, EC 3.6.1.40
   H2O + Guanosine 3'-diphosphate 5'-triphosphate => H+ + Guanosine 3',5'-bis(diphosphate) + Phosphate  (cytoplasm)
   Genes: gpp

170. 3-methyl-2-oxobutanoate hydroxymethyltransferase, EC 2.1.2.11
   3-Methyl-2-oxobutanoate + H2O + 5,10-Methylenetetrahydrofolate => 5,6,7,8-Tetrahydrofolate + 2-Dehydropantoate  (cytoplasm)
   Genes: panB

171. 2-dehydropantoate 2-reductase, EC 1.1.1.169
   H+ + Nicotinamide adenine dinucleotide phosphate - reduced + 2-Dehydropantoate => Nicotinamide adenine dinucleotide phosphate + (R)-Pantoate  (cytoplasm)
   Genes: panE or ilvC

172. FAD reductase, EC 1.5.1.30, 1.5.1.45
   H+ + Nicotinamide adenine dinucleotide phosphate - reduced + Flavin adenine dinucleotide oxidized => Nicotinamide adenine dinucleotide phosphate + Flavin adenine dinucleotide reduced  (cytoplasm)
   Genes: cysI and cysJ

173. hydroxyethylthiazole kinase, EC 2.7.1.50
   ATP + 4-Methyl-5-(2-hydroxyethyl)-thiazole => H+ + ADP + 4-Methyl-5-(2-phosphoethyl)-thiazole  (cytoplasm)
   Genes: thiM

174. Chorismate pyruvate lyase, EC 4.1.3.40
   chorismate => Pyruvate + 4-Hydroxybenzoate  (cytoplasm)
   Genes: ubiC

175. GTP cyclohydrolase II (25drapp), EC 3.5.4.25
   3 H2O + GTP => Diphosphate + 2 H+ + Formate + 2,5-Diamino-6-(ribosylamino)-4-(3H)-pyrimidinone 5'-phosphate  (cytoplasm)
   Genes: ribA

176. diaminohydroxyphosphoribosylaminopryrimidine deaminase (25drapp), EC 3.5.4.26
   H+ + H2O + 2,5-Diamino-6-(ribosylamino)-4-(3H)-pyrimidinone 5'-phosphate => Ammonium + 5-Amino-6-(5'-phosphoribosylamino)uracil  (cytoplasm)
   Genes: ribD

177. 5-amino-6-(5-phosphoribosylamino)uracil reductase, EC 1.1.1.193
   H+ + Nicotinamide adenine dinucleotide phosphate - reduced + 5-Amino-6-(5'-phosphoribosylamino)uracil => Nicotinamide adenine dinucleotide phosphate + 5-Amino-6-(5'-phosphoribitylamino)uracil  (cytoplasm)
   Genes: ribD

178. pyrimidine phosphatase, EC 3.1.3.-, 3.1.3.104
   H2O + 5-Amino-6-(5'-phosphoribitylamino)uracil => 4-(1-D-Ribitylamino)-5-aminouracil + Phosphate  (cytoplasm)

179. riboflavin synthase, EC 2.5.1.9
   4-(1-D-Ribitylamino)-5-aminouracil + 3,4-dihydroxy-2-butanone 4-phosphate => 2 H2O + Phosphate + 6,7-Dimethyl-8-(1-D-ribityl)lumazine  (cytoplasm)
   Genes: ribC

180. riboflavin synthase, EC 2.5.1.9
   2 6,7-Dimethyl-8-(1-D-ribityl)lumazine => Riboflavin + 4-(1-D-Ribitylamino)-5-aminouracil  (cytoplasm)
   Genes: ribE

181. flavin reductase (NAD), EC 1.5.1.30
   Riboflavin + H+ + Nicotinamide adenine dinucleotide - reduced => Nicotinamide adenine dinucleotide + Reduced riboflavin  (cytoplasm)
   Genes: fre

182. riboflavin kinase, EC 2.7.1.26
   Riboflavin + ATP => H+ + FMN + ADP  (cytoplasm)
   Genes: ribF

183. FMN reductase, EC 1.5.1.-, 1.5.1.38, 1.5.1.39
   H+ + FMN + Nicotinamide adenine dinucleotide phosphate - reduced => Nicotinamide adenine dinucleotide phosphate + Reduced FMN  (cytoplasm)
   Genes: (fre or ssuE) or (cysI and cysJ)

184. FMN reductase, EC 1.5.1.-, 1.5.1.36, 1.5.1.39
   H+ + FMN + Nicotinamide adenine dinucleotide - reduced => Nicotinamide adenine dinucleotide + Reduced FMN  (cytoplasm)
   Genes: ssuE or fre

185. FMN adenylyltransferase, EC 2.7.7.2
   H+ + FMN + ATP => Diphosphate + Flavin adenine dinucleotide oxidized  (cytoplasm)
   Genes: ribF

186. flavin reductase, EC 1.5.1.30
   Riboflavin + H+ + Nicotinamide adenine dinucleotide phosphate - reduced => Nicotinamide adenine dinucleotide phosphate + Reduced riboflavin  (cytoplasm)
   Genes: fre or (cysI and cysJ)

187. cyclic pyranopterin monophosphate synthase, EC 4.1.99.18
   H2O + GTP => cyclic pyranopterin monophosphate + Diphosphate  (cytoplasm)
   Genes: moaA and moaC

188. Octanoate non-lipoylated apo domain ligase
   H+ + ATP + octanoate (n-C8:0) => AMP + Diphosphate + octanoate (protein bound)  (cytoplasm)
   Genes: lplA

189. NAD nucleosidase, EC 3.2.2.5
   Nicotinamide adenine dinucleotide + H2O => H+ + ADPribose + Nicotinamide  (cytoplasm)

190. NAD kinase, EC 2.7.1.23
   Nicotinamide adenine dinucleotide + ATP => Nicotinamide adenine dinucleotide phosphate + H+ + ADP  (cytoplasm)
   Genes: nadK

191. 4-amino-2-methyl-5-phosphomethylpyrimidine synthetase
   Nicotinamide adenine dinucleotide + 5-amino-1-(5-phospho-D-ribosyl)imidazole + H2O => 3 H+ + 2 Formate + Nicotinamide adenine dinucleotide - reduced + 4-Amino-2-methyl-5-phosphomethylpyrimidine  (cytoplasm)
   Genes: thiC

192. Biotin sulfoxide reductase
   H+ + d-biotin d-sulfoxide + Nicotinamide adenine dinucleotide - reduced => Nicotinamide adenine dinucleotide + Biotin + H2O  (cytoplasm)
   Genes: bisC

193. Biotin sulfoxide reductase, EC 1.-.-.-
   H+ + Nicotinamide adenine dinucleotide phosphate - reduced + d-biotin d-sulfoxide => Nicotinamide adenine dinucleotide phosphate + Biotin + H2O  (cytoplasm)
   Genes: bisC

194. glutathione oxidoreductase, EC 1.8.1.7
   Oxidized glutathione + H+ + Nicotinamide adenine dinucleotide phosphate - reduced <=> Nicotinamide adenine dinucleotide phosphate + 2 Reduced glutathione  (cytoplasm)
   Genes: gor

195. formaldehyde glutathione ligase (spontaneous), EC 4.4.1.22
   Reduced glutathione + Formaldehyde <=> hydroxymethylglutathione  (cytoplasm)
   Genes: none (spontaneous)

196. formaldehyde dehydrogenase, EC 1.1.1, 1.1.1.284
   Nicotinamide adenine dinucleotide + hydroxymethylglutathione <=> H+ + Nicotinamide adenine dinucleotide - reduced + S-Formylglutathione  (cytoplasm)
   Genes: frmA

197. S-Formylglutathione hydralase, EC 3.1.2.12
   H2O + S-Formylglutathione => H+ + Formate + Reduced glutathione  (cytoplasm)
   Genes: yeiG or frmB

198. 3,4-Dihydroxy-2-butanone-4-phosphate synthase, EC 4.1.99.12
   D-Ribulose 5-phosphate => H+ + Formate + 3,4-dihydroxy-2-butanone 4-phosphate  (cytoplasm)
   Genes: ribB

199. 4-amino-4-deoxychorismate synthase, EC 2.6.1.85
   chorismate + L-Glutamine => 4-amino-4-deoxychorismate + L-Glutamate  (cytoplasm)
   Genes: pabA and pabB

200. 4-aminobenzoate synthase, EC 4.1.3.38
   4-amino-4-deoxychorismate => 4-Aminobenzoate + H+ + Pyruvate  (cytoplasm)
   Genes: pabC

201. gamma-glutamylcysteine synthetase, EC 6.3.2.2
   ATP + L-Cysteine + L-Glutamate => H+ + gamma-L-Glutamyl-L-cysteine + Phosphate + ADP  (cytoplasm)
   Genes: gshA

202. glutathione synthetase, EC 6.3.2.3
   ATP + gamma-L-Glutamyl-L-cysteine + Glycine => H+ + Reduced glutathione + Phosphate + ADP  (cytoplasm)
   Genes: gshB

203. Glutamyl-tRNA synthetase, EC 6.1.1.17
   tRNA (Glu) + ATP + L-Glutamate => AMP + Diphosphate + L-Glutamyl-tRNA(Glu)  (cytoplasm)
   Genes: gltX

204. glutamyl-tRNA reductase, EC 1.2.1.70
   H+ + L-Glutamyl-tRNA(Glu) + Nicotinamide adenine dinucleotide phosphate - reduced => L-Glutamate 1-semialdehyde + Nicotinamide adenine dinucleotide phosphate + tRNA (Glu)  (cytoplasm)
   Genes: hemA

205. glutamate-1-semialdehyde aminotransferase, EC 5.4.3.8
   L-Glutamate 1-semialdehyde <=> 5-Amino-4-oxopentanoate  (cytoplasm)
   Genes: hemL

206. porphobilinogen synthase, EC 4.2.1.24
   2 5-Amino-4-oxopentanoate => H+ + 2 H2O + Porphobilinogen  (cytoplasm)
   Genes: hemB

207. hydroxymethylbilane synthase, EC 4.3.1.8
   H2O + 4 Porphobilinogen => Hydroxymethylbilane + 4 Ammonium  (cytoplasm)
   Genes: hemC

208. uroporphyrinogen-III synthase, EC 4.2.1.75
   Hydroxymethylbilane => Uroporphyrinogen III + H2O  (cytoplasm)
   Genes: hemD

209. uroporphyrinogen methyltransferase, EC 2.1.1.107
   2 S-Adenosyl-L-methionine + Uroporphyrinogen III => H+ + dihydrosirohydrochlorin + 2 S-Adenosyl-L-homocysteine  (cytoplasm)
   Genes: hemX or cysG

210. sirohydrochlorin dehydrogenase (NAD), EC 1.3.1.76
   Nicotinamide adenine dinucleotide + dihydrosirohydrochlorin => sirohydrochlorin + H+ + Nicotinamide adenine dinucleotide - reduced  (cytoplasm)
   Genes: cysG

211. uroporphyrinogen decarboxylase (uroporphyrinogen III), EC 4.1.1.37
   4 H+ + Uroporphyrinogen III => 4 CO2 + Coproporphyrinogen III  (cytoplasm)
   Genes: hemE

212. coproporphyrinogen oxidase (O2 required), EC 1.3.3.3
   2 H+ + O2 + Coproporphyrinogen III => Protoporphyrinogen IX + 2 H2O + 2 CO2  (cytoplasm)
   Genes: hemF

213. protoporphyrinogen oxidase (aerobic), EC 1.3.3.4
   Protoporphyrinogen IX + 1.5 O2 => Protoporphyrin + 3 H2O  (cytoplasm)
   Genes: hemG

214. protoporphyrinogen oxidase (anaerobic), EC 1.3.3.4
   3 Fumarate + Protoporphyrinogen IX => Protoporphyrin + 3 Succinate  (cytoplasm)
   Genes: hemG

215. Oxygen Independent coproporphyrinogen-III oxidase, EC 1.3.98.3, 1.3.99.22
   2 S-Adenosyl-L-methionine + Coproporphyrinogen III => 2 L-Methionine + Protoporphyrinogen IX + 2 5'-Deoxyadenosine + 2 CO2  (cytoplasm)
   Genes: hemN

216. NADP phosphatase, EC 3.1.3.-, 3.1.3.1, 3.1.3.2
   Nicotinamide adenine dinucleotide phosphate + H2O => Nicotinamide adenine dinucleotide + Phosphate  (cytoplasm)

217. thiamine kinase, EC 2.7.1.89
   Thiamin + ATP => H+ + ADP + Thiamin monophosphate  (cytoplasm)
   Genes: thiK

218. 2,3-dihydroxybenzoylserine hydrolase
   2,3-dihydroxybenzoylserine + H2O => L-Serine + 2,3-Dihydroxybenzoate  (cytoplasm)

219. (L-seryl)adenylate synthase
   H+ + L-Serine + ATP <=> Diphosphate + L-seryl-AMP  (cytoplasm)
   Genes: entF